One subsystem of SRR9206405.asm1 (Gibbons-Lab/2021_microbiome_course_data), a genome-scale metabolic model of an organism or community that the file does not name: 118 reactions and 59 genes.
The model file names no subsystems; reactions are grouped by the subsystem or pathway that their identifiers have in BiGG, VMH, KEGG or MetaCyc, so a group may be only a fragment of its pathway.

1. 2',3'-cyclic-nucleotide phosphodiesterase (UMP) (periplasm), EC 3.1.4.16
   2',3'-Cyclic UMP + H2O → 3 UMP + H+  (periplasm)
   Genes: k141_36_65
   Rhea 27878, 27879; KEGG R03538; MetaNetX MNXR94723

2. 3'-nucleotidase (UMP) (periplasm), EC 3.1.3.6
   3 UMP + H2O → Phosphate + Uridine  (periplasm)
   Genes: k141_36_65 or k141_71_73
   Rhea 27890, 27891; KEGG R01877; MetaNetX MNXR94932

3. 2',3'-cyclic-nucleotide phosphodiesterase (CMP) (periplasm), EC 3.1.4.16
   2',3'-Cyclic CMP + H2O → 3 CMP + H+  (periplasm)
   Genes: k141_36_65
   Rhea 27882, 27883; KEGG R03929; MetaNetX MNXR94724

4. 3'-nucleotidase (CMP) (periplasm), EC 3.1.3.6
   3 CMP + H2O → Cytidine + Phosphate  (periplasm)
   Genes: k141_36_65 or k141_71_73
   Rhea 27894, 27895; KEGG R02370; MetaNetX MNXR94934

5. 2',3'-cyclic-nucleotide phosphodiesterase (AMP) (periplasm), EC 3.1.4.16
   2',3'-Cyclic AMP + H2O → 3 AMP + H+  (periplasm)
   Genes: k141_36_65
   Rhea 27886, 27887; KEGG R03537; MetaNetX MNXR94722

6. 3'-nucleotidase (AMP) (periplasm), EC 3.1.3.6
   3 AMP + H2O → Adenosine + Phosphate  (periplasm)
   Genes: k141_36_65 or k141_71_73
   Rhea 27898, 27899; KEGG R01562; MetaNetX MNXR94935

7. 2',3'-cyclic-nucleotide phosphodiesterase (GMP) (periplasm), EC 3.1.4.16
   2',3'-Cyclic GMP + H2O → Guanosine 3 phosphate + H+  (periplasm)
   Genes: k141_36_65
   Rhea 27858, 27859; KEGG R05135; MetaNetX MNXR94725

8. 3'-nucleotidase (GMP) (periplasm), EC 3.1.3.6
   Guanosine 3 phosphate + H2O → Guanosine + Phosphate  (periplasm)
   Genes: k141_36_65 or k141_71_73
   Rhea 27862, 27863; KEGG R02148; MetaNetX MNXR94936

9. Adenylate kinase, EC 2.7.4.3
   AMP + ATP ⇌ 2 ADP  (cytosol)
   Genes: k141_20_232
   Rhea 12973, 12974; KEGG R00127; MetaNetX MNXR95450

10. Adentylate kinase (GTP), EC 2.7.4.10, 2.7.4.4
   AMP + GTP ⇌ ADP + GDP  (cytosol)
   Genes: k141_20_232
   Rhea 29863, 29864; MetaNetX MNXR95452

11. Adenylate cyclase, EC 4.6.1.1
   ATP → CAMP + Diphosphate  (cytosol)
   Rhea 15389, 15390; KEGG R00089; MetaNetX MNXR95444

12. 3',5'-cyclic-nucleotide phosphodiesterase, EC 3.1.4.17, 3.1.4.53
   CAMP + H2O → AMP + H+  (cytosol)
   Genes: k141_20_46
   Rhea 25277, 25278; KEGG R00191; MetaNetX MNXR95886

13. ADPribose diphosphatase, EC 3.6.1.13
   ADPribose + H2O → AMP + 2 H+ + Alpha-D-Ribose 5-phosphate  (cytosol)
   Genes: k141_54_113
   MetaNetX MNXR95480

14. AMP nucleosidase, EC 3.2.2.4
   AMP + H2O → Adenine + Alpha-D-Ribose 5-phosphate  (cytosol)
   Genes: k141_64_47
   MetaNetX MNXR95827

15. Adenine phosphoribosyltransferase, EC 2.4.2.7, 2.4.2.8
   Adenine + 5-Phospho-alpha-D-ribose 1-diphosphate → AMP + Diphosphate  (cytosol)
   Genes: k141_11_26 or k141_20_231 or k141_71_99 or k141_8_130
   Rhea 16609, 16610; KEGG R00190; MetaNetX MNXR95482

16. Purine-nucleoside phosphorylase (Adenosine), EC 2.4.2.1
   Adenosine + Phosphate ⇌ Adenine + Alpha-D-Ribose 1-phosphate  (cytosol)
   Genes: k141_31_13 or k141_77_173
   Rhea 27642, 27643; KEGG R01561; MetaNetX MNXR103343

17. Purine-nucleoside phosphorylase (Deoxyadenosine), EC 2.4.2.1
   Deoxyadenosine + Phosphate ⇌ 2-Deoxy-D-ribose 1-phosphate + Adenine  (cytosol)
   Genes: k141_31_13 or k141_77_173
   Rhea 27742, 27743; KEGG R02557; MetaNetX MNXR103344

18. Deoxyuridine phosphorylase, EC 2.4.2.1, 2.4.2.2, 2.4.2.3, 2.4.2.4
   Deoxyuridine + Phosphate ⇌ 2-Deoxy-D-ribose 1-phosphate + Uracil  (cytosol)
   Genes: k141_31_13 or k141_77_173
   Rhea 22824, 22825; KEGG R02484; MetaNetX MNXR97818

19. Purine-nucleoside phosphorylase (Deoxyguanosine), EC 2.4.2.1, 2.4.2.4
   Deoxyguanosine + Phosphate ⇌ 2-Deoxy-D-ribose 1-phosphate + Guanine  (cytosol)
   Genes: k141_31_13 or k141_77_173
   Rhea 27738, 27739; KEGG R01969; MetaNetX MNXR103346

20. Purine-nucleoside phosphorylase (Deoxyinosine), EC 2.4.2.1, 2.4.2.4
   Deoxyinosine + Phosphate ⇌ 2-Deoxy-D-ribose 1-phosphate + Hypoxanthine  (cytosol)
   Genes: k141_31_13 or k141_77_173
   Rhea 27750, 27751; KEGG R02748; MetaNetX MNXR103348

21. Thymidine phosphorylase, EC 2.4.2.2, 2.4.2.4
   Phosphate + Thymidine ⇌ 2-Deoxy-D-ribose 1-phosphate + Thymine  (cytosol)
   Genes: k141_77_173
   Rhea 16037, 16038; KEGG R01570; MetaNetX MNXR104887

22. Hypoxanthine phosphoribosyltransferase (Hypoxanthine), EC 2.4.2.8
   Hypoxanthine + 5-Phospho-alpha-D-ribose 1-diphosphate → IMP + Diphosphate  (cytosol)
   Genes: k141_20_231
   Rhea 17973, 17974; KEGG R01132; MetaNetX MNXR100752

23. 5'-nucleotidase (IMP), EC 3.1.3.5, 3.1.3.99
   H2O + IMP → Inosine + Phosphate  (cytosol)
   Genes: k141_45_100
   Rhea 27718, 27719; KEGG R01126; MetaNetX MNXR102030

24. Purine-nucleoside phosphorylase (Inosine), EC 2.4.2.1, 2.4.2.15
   Inosine + Phosphate ⇌ Hypoxanthine + Alpha-D-Ribose 1-phosphate  (cytosol)
   Genes: k141_31_13 or k141_77_173
   Rhea 27646, 27647; KEGG R01863; MetaNetX MNXR103347

25. Purine-nucleoside phosphorylase (Guanosine), EC 2.4.2.1, 2.4.2.15
   Guanosine + Phosphate ⇌ Guanine + Alpha-D-Ribose 1-phosphate  (cytosol)
   Genes: k141_31_13 or k141_77_173
   Rhea 13233, 13234; KEGG R02147; MetaNetX MNXR103345

26. Guanine deaminase, EC 3.5.4.3
   Guanine + H2O + H+ → Ammonium + Xanthine  (cytosol)
   Genes: k141_43_262
   Rhea 14665, 14666; KEGG R01676; MetaNetX MNXR100464

27. Purine-nucleoside phosphorylase (Xanthosine), EC 2.4.2.-, 2.4.2.1
   Phosphate + Xanthosine ⇌ Alpha-D-Ribose 1-phosphate + Xanthine  (cytosol)
   Genes: k141_31_13 or k141_77_173
   Rhea 27638, 27639; KEGG R02297; MetaNetX MNXR103349

28. Xanthine phosphoribosyltransferase, EC 2.4.2.22, 2.4.2.8
   5-Phospho-alpha-D-ribose 1-diphosphate + Xanthine → Diphosphate + Xanthosine 5'-phosphate  (cytosol)
   Genes: k141_11_26 or k141_20_231
   Rhea 10800, 10801; KEGG R02142; MetaNetX MNXR105243

29. 5'-nucleotidase (XMP), EC 3.1.3.5
   H2O + Xanthosine 5'-phosphate → Phosphate + Xanthosine  (cytosol)
   Genes: k141_22_274 or k141_45_100
   Rhea 28530, 28531; KEGG R02719; MetaNetX MNXR102029

30. Guanine phosphoribosyltransferase, EC 2.4.2.22, 2.4.2.7, 2.4.2.8
   Guanine + 5-Phospho-alpha-D-ribose 1-diphosphate → GMP + Diphosphate  (cytosol)
   Genes: k141_20_231 or k141_71_99 or k141_8_130
   Rhea 25424, 25425; KEGG R01229; MetaNetX MNXR100409

31. Guanylate kinase (GMP:ATP), EC 2.7.4.8
   ATP + GMP ⇌ ADP + GDP  (cytosol)
   Genes: k141_14_109
   Rhea 20780, 20781; KEGG R00332; MetaNetX MNXR100144

32. 5'-nucleotidase (GMP), EC 3.1.3.5
   GMP + H2O → Guanosine + Phosphate  (cytosol)
   Genes: k141_22_274 or k141_45_100
   Rhea 27714, 27715; KEGG R01227; MetaNetX MNXR100381

33. Dihydrouracil dehydrogenase (NAD), EC 1.3.1.1
   5,6-dihydrouracil + NAD+ ⇌ H+ + NADH + Uracil  (cytosol)
   Genes: k141_20_116
   Rhea 20189, 20190; KEGG R00977; MetaNetX MNXR97816

34. Uracil phosphoribosyltransferase, EC 2.4.2.9
   5-Phospho-alpha-D-ribose 1-diphosphate + Uracil → Diphosphate + UMP  (cytosol)
   Genes: k141_54_227
   Rhea 13017, 13018; KEGG R00966; MetaNetX MNXR105142

35. 5'-nucleotidase (UMP), EC 3.1.3.5
   H2O + UMP → Phosphate + Uridine  (cytosol)
   Genes: k141_22_274 or k141_45_100
   Rhea 29359, 29360; KEGG R00963; MetaNetX MNXR102032

36. Uridine kinase  ATPUridine, EC 2.7.1.213, 2.7.1.48
   ATP + Uridine → ADP + H+ + UMP  (cytosol)
   Genes: k141_43_207 or k141_54_85
   Rhea 16825, 16826; KEGG R00964; MetaNetX MNXR105162

37. UMP kinase, EC 2.7.4.14, 2.7.4.22, 2.7.4.4
   ATP + UMP ⇌ ADP + UDP  (cytosol)
   Genes: k141_14_71 or k141_20_114 or k141_45_158 or (k141_14_71 and k141_45_158)
   Rhea 24400, 24401; KEGG R00158; MetaNetX MNXR105118

38. Uridine kinase (GTP:Uridine), EC 2.7.1.48
   GTP + Uridine → GDP + H+ + UMP  (cytosol)
   Genes: k141_43_207 or k141_54_85
   Rhea 27650, 27651; KEGG R00968; MetaNetX MNXR105163

39. Ap4A synthetase, EC 2.7.7
   2 ATP + H+ → P1,P4-Bis(5'-adenosyl) tetraphosphate + Diphosphate  (cytosol)
   Genes: k141_14_34 or k141_1_19
   Rhea 34935, 34936; MetaNetX MNXR95858

40. Ap4A hydrolase, EC 3.6.1.41
   P1,P4-Bis(5'-adenosyl) tetraphosphate + H2O → 2 ADP + 2 H+  (cytosol)
   Rhea 24252, 24253; KEGG R00125; MetaNetX MNXR95856

41. ATP amine hydrolysis (spontaneous), EC 3.5.4.17, 3.5.4.18
   ATP + H2O + H+ → ITP + Ammonium  (cytosol)
   Genes: none (spontaneous)
   Rhea 13037, 13038; KEGG R00088; MetaNetX MNXR96130

42. Adentylate kinase (ITP)
   AMP + ITP ⇌ ADP + IDP  (cytosol)
   Genes: k141_20_232
   Rhea 29867, 29868; MetaNetX MNXR95453

43. Nucleoside-triphosphatase (ITP), EC 3.6.1.5
   H2O + ITP → H+ + IDP + Phosphate  (cytosol)
   Genes: k141_45_160
   Rhea 28330, 28331; KEGG R00719; MetaNetX MNXR100892

44. Nucleoside triphosphate pyrophosphorylase (itp), EC 3.6.1.-, 3.6.1.8, 3.6.1.9
   H2O + ITP → H+ + IMP + Diphosphate  (cytosol)
   Genes: k141_20_161 or k141_8_13
   Rhea 29399, 29400; KEGG R00720; MetaNetX MNXR102056

45. Cytosine deaminase, EC 3.5.4.1
   Cytosine + H2O + H+ → Ammonium + Uracil  (cytosol)
   Genes: k141_45_150
   Rhea 20605, 20606; KEGG R00974; MetaNetX MNXR96927

46. Cytidylate kinase (CMP), EC 2.7.4.14, 2.7.4.25
   ATP + CMP ⇌ ADP + CDP  (cytosol)
   Genes: k141_14_71 or k141_20_114
   Rhea 11600, 11601; KEGG R00512; MetaNetX MNXR97047

47. Nucleoside-diphosphate kinase (ATP:CDP), EC 2.7.4.6
   ATP + CDP ⇌ ADP + CTP  (cytosol)
   Genes: k141_20_232 or k141_65_9
   Rhea 25237, 25238; KEGG R00570; MetaNetX MNXR101936

48. Nucleoside-triphosphatase (CTP), EC 3.6.1.15, 3.6.1.5
   CTP + H2O → CDP + H+ + Phosphate  (cytosol)
   Genes: k141_45_160
   Rhea 29387, 29388; KEGG R00569; MetaNetX MNXR102045

49. Pyruvate kinase(4), EC 2.7.1.40
   CDP + H+ + Phosphoenolpyruvate → CTP + Pyruvate  (cytosol)
   Genes: k141_54_281
   KEGG R00572; MetaNetX MNXR103373

50. Nucleoside triphosphate pyrophosphorylase (ctp), EC 3.6.1.65, 3.6.1.8, 3.6.1.9
   CTP + H2O → CMP + H+ + Diphosphate  (cytosol)
   Genes: k141_20_161
   Rhea 27762, 27763; KEGG R00515; MetaNetX MNXR102053

51. Ribonucleoside triphosphate reductase  CTP, EC 1.17.4.2
   CTP + Reduced thioredoxin → DCTP + H2O + Oxidized thioredoxin  (cytosol)
   Genes: k141_14_123 or k141_14_124 or k141_45_145
   KEGG R02022; MetaNetX MNXR104076

52. DCTP deaminase, EC 3.5.4.13
   DCTP + H2O + H+ → DUTP + Ammonium  (cytosol)
   Genes: k141_20_83
   Rhea 22680, 22681; KEGG R02325; MetaNetX MNXR97201

53. DUTP diphosphatase, EC 3.6.1.-, 3.6.1.23, 3.6.1.9
   DUTP + H2O → DUMP + H+ + Diphosphate  (cytosol)
   Genes: k141_20_161 or k141_30_4
   Rhea 10248, 10249; KEGG R02100; MetaNetX MNXR97822

54. 5'-nucleotidase (dUMP), EC 3.1.3.5, 3.1.3.89
   DUMP + H2O → Deoxyuridine + Phosphate  (cytosol)
   Genes: k141_22_274 or k141_45_100
   Rhea 29355, 29356; KEGG R02102; MetaNetX MNXR102028

55. Deoxyuridine kinase (ATP:Deoxyuridine), EC 2.7.1.145, 2.7.1.21
   ATP + Deoxyuridine → ADP + DUMP + H+  (cytosol)
   Genes: k141_36_13
   Rhea 28206, 28207; KEGG R02099; MetaNetX MNXR97817

56. Thymidylate synthase, EC 2.1.1.45
   DUMP + 5,10-Methylenetetrahydrofolate → 7,8-Dihydrofolate + DTMP  (cytosol)
   Genes: k141_14_85
   Rhea 12104, 12105; KEGG R02101; MetaNetX MNXR104889

57. DTMP kinase, EC 2.7.4.12, 2.7.4.13, 2.7.4.9
   ATP + DTMP ⇌ ADP + DTDP  (cytosol)
   Rhea 13517, 13518; KEGG R02094; MetaNetX MNXR97804

58. Nucleoside-diphosphate kinase (ATP:dTDP), EC 2.7.4.6
   ATP + DTDP ⇌ ADP + DTTP  (cytosol)
   Genes: k141_20_232 or k141_65_9
   Rhea 27682, 27683; KEGG R02093; MetaNetX MNXR101937

59. Nucleoside triphosphate pyrophosphorylase (dttp), EC 3.6.1.19, 3.6.1.9
   DTTP + H2O → DTMP + H+ + Diphosphate  (cytosol)
   Genes: k141_20_161 or k141_63_35
   Rhea 28534, 28535; KEGG R11323; MetaNetX MNXR97809

60. 5'-nucleotidase (dTMP), EC 3.1.3.35, 3.1.3.5, 3.1.3.89
   DTMP + H2O → Phosphate + Thymidine  (cytosol)
   Genes: k141_22_274 or k141_45_100
   Rhea 11080, 11081; KEGG R01569; MetaNetX MNXR102035

61. Thymidine kinase (ATP:thymidine), EC 2.7.1.145, 2.7.1.21
   ATP + Thymidine → ADP + DTMP + H+  (cytosol)
   Genes: k141_36_13
   Rhea 19129, 19130; KEGG R01567; MetaNetX MNXR104885

62. Uridylate kinase (dUMP), EC 2.7.4.13, 2.7.4.4, 2.7.4.9
   ATP + DUMP ⇌ ADP + DUDP  (cytosol)
   Genes: k141_14_71 or k141_45_158
   Rhea 30655, 30656; KEGG R02098; MetaNetX MNXR105160

63. Nucleoside-diphosphate kinase (ATP:dUDP), EC 2.7.4.6
   ATP + DUDP ⇌ ADP + DUTP  (cytosol)
   Genes: k141_20_232 or k141_65_9
   Rhea 28582, 28583; KEGG R02331; MetaNetX MNXR101938

64. Nucleoside-diphosphate kinase (ATP:dCDP), EC 2.7.4.6
   ATP + DCDP ⇌ ADP + DCTP  (cytosol)
   Genes: k141_20_232 or k141_65_9
   Rhea 27678, 27679; KEGG R02326; MetaNetX MNXR101939

65. Nucleoside triphosphate pyrophosphorylase (dctp), EC 3.6.1.12, 3.6.1.65, 3.6.1.9
   DCTP + H2O → DCMP + H+ + Diphosphate  (cytosol)
   Genes: k141_20_161
   Rhea 22636, 22637; KEGG R01668; MetaNetX MNXR97203

66. Cytidylate kinase (dCMP), EC 2.7.4.13, 2.7.4.14, 2.7.4.25
   ATP + DCMP ⇌ ADP + DCDP  (cytosol)
   Genes: k141_14_71
   Rhea 25094, 25095; KEGG R01665; MetaNetX MNXR97053

67. 5'-nucleotidase (dCMP), EC 3.1.3.5, 3.1.3.89
   DCMP + H2O → Deoxycytidine + Phosphate  (cytosol)
   Genes: k141_22_274 or k141_45_100
   Rhea 29363, 29364; KEGG R01664; MetaNetX MNXR102033

68. Deoxycytidine deaminase, EC 3.5.4.5
   Deoxycytidine + H2O + H+ → Deoxyuridine + Ammonium  (cytosol)
   Genes: k141_20_83
   Rhea 13433, 13434; KEGG R02485; MetaNetX MNXR97207

69. Ribonucleoside-triphosphate reductase (CTP) (flavodoxin)
   CTP + Flavodoxin (reduced) - obsolete → DCTP + Flavodoxin (oxidized) - obsolete + H2O  (cytosol)
   Genes: k141_14_124 or (k141_14_124 and k141_22_282)
   MetaNetX MNXR104077

70. Ribonucleoside-diphosphate reductase (CDP), EC 1.17.4.1
   CDP + Reduced thioredoxin → DCDP + H2O + Oxidized thioredoxin  (cytosol)
   Genes: k141_14_16 or k141_1_60 or k141_39_35 or k141_43_223 or k141_45_145 or (k141_39_35 and k141_43_223) or (k141_39_35 and k141_45_145)
   KEGG R02024; MetaNetX MNXR104064

71. Diguanylate cyclase
   2 GTP → Cyclic diguanosine monophosphate + 2 Diphosphate  (cytosol)
   Genes: k141_1_51 or k141_45_186 or k141_53_26 or k141_68_6
   MetaNetX MNXR97353

72. GTP diphosphohydrolase, EC 3.6.1.5
   GTP + 2 H2O → GMP + 2 H+ + 2 Phosphate  (cytosol)
   Genes: k141_45_105
   MetaNetX MNXR100458

73. GTP amine hydrolysis (spontaneous)
   GTP + H2O + H+ → Ammonium + XTP  (cytosol)
   Genes: none (spontaneous)
   MetaNetX MNXR100459

74. Nucleoside triphosphate pyrophosphorylase (xtp), EC 3.6.1.-, 3.6.1.66
   H2O + XTP → H+ + Diphosphate + Xanthosine 5'-phosphate  (cytosol)
   Genes: k141_20_161 or k141_8_13
   Rhea 28610, 28611; KEGG R02720; MetaNetX MNXR102051

75. Guanylate cyclase, EC 4.6.1.1, 4.6.1.2
   GTP → 3',5'-Cyclic GMP + Diphosphate  (cytosol)
   Genes: k141_1_51
   Rhea 13665, 13666; KEGG R00434; MetaNetX MNXR100463

76. 3',5'-cyclic-nucleotide phosphodiesterase, EC 3.1.4.17, 3.1.4.35
   3',5'-Cyclic GMP + H2O → GMP + H+  (cytosol)
   Genes: k141_20_46
   Rhea 16957, 16958; KEGG R01234; MetaNetX MNXR100078

77. Linear diguanylate phosphodiesterase
   5-Phosphoguanylyl(3->5)guanosine + H2O → 2 GMP + H+  (cytosol)
   MetaNetX MNXR101036

78. Nucleoside-diphosphate kinase (ATP:GDP), EC 2.7.4.6
   ATP + GDP ⇌ ADP + GTP  (cytosol)
   Genes: k141_20_232 or k141_65_9
   Rhea 27686, 27687; KEGG R00330; MetaNetX MNXR96119

79. Nucleoside-diphosphate kinase (ATP:UDP), EC 2.7.4.6
   ATP + UDP ⇌ ADP + UTP  (cytosol)
   Genes: k141_20_232 or k141_65_9
   Rhea 25098, 25099; KEGG R00156; MetaNetX MNXR101935

80. Nucleoside triphosphate pyrophosphorylase (utp), EC 3.6.1.8, 3.6.1.9
   H2O + UTP → H+ + Diphosphate + UMP  (cytosol)
   Genes: k141_20_161 or k141_63_35
   Rhea 29395, 29396; KEGG R00662; MetaNetX MNXR102055

81. Ribonucleoside triphosphate reductase  UTP, EC 1.17.4.2
   Reduced thioredoxin + UTP → DUTP + H2O + Oxidized thioredoxin  (cytosol)
   Genes: k141_14_123 or k141_14_124 or k141_45_145
   KEGG R02023; MetaNetX MNXR104079

82. Ribonucleoside-triphosphate reductase (UTP) (flavodoxin)
   Flavodoxin (reduced) - obsolete + UTP → DUTP + Flavodoxin (oxidized) - obsolete + H2O  (cytosol)
   Genes: k141_14_124 or (k141_14_124 and k141_22_282)
   MetaNetX MNXR104080

83. Nicotinate-nucleotide adenylyltransferase, EC 2.7.7.1, 2.7.7.18
   ATP + H+ + Nicotinate D-ribonucleotide ⇌ Deamino-NAD+ + Diphosphate  (cytosol)
   Genes: k141_14_108
   Rhea 22860, 22861; KEGG R03005; MetaNetX MNXR101978

84. 5'-nucleotidase (UMP), EC 3.1.3.5
   H2O + UMP → Phosphate + Uridine  (periplasm)
   Genes: k141_71_73
   Rhea 29359, 29360; KEGG R00963; MetaNetX MNXR102032

85. 5'-nucleotidase (CMP), EC 3.1.3.5, 3.1.3.91
   CMP + H2O → Cytidine + Phosphate  (cytosol)
   Genes: k141_22_274 or k141_45_100
   Rhea 29367, 29368; KEGG R00511; MetaNetX MNXR102034

86. Cytidine deaminase, EC 3.5.4.5
   Cytidine + H2O + H+ → Ammonium + Uridine  (cytosol)
   Genes: k141_33_33
   Rhea 16069, 16070; KEGG R01878; MetaNetX MNXR97039

87. ATP:cytidine 5'-phosphotransferase, EC 2.7.1.213, 2.7.1.48
   ATP + Cytidine → ADP + CMP + H+  (cytosol)
   Genes: k141_43_207 or k141_54_85
   Rhea 24674, 24675; KEGG R00513; MetaNetX MNXR97041

88. Cytidine kinase (GTP), EC 2.7.1.213, 2.7.1.48
   Cytidine + GTP → CMP + GDP + H+  (cytosol)
   Genes: k141_43_207 or k141_54_85
   Rhea 28162, 28163; KEGG R00517; MetaNetX MNXR97042

89. 5'-nucleotidase (AMP), EC 3.1.3.5
   AMP + H2O → Adenosine + Phosphate  (cytosol)
   Genes: k141_22_274 or k141_45_100
   Rhea 29375, 29376; KEGG R00183; MetaNetX MNXR102037

90. Adenosine deaminase, EC 3.5.4.4
   Adenosine + H2O + H+ → Inosine + Ammonium  (cytosol)
   Genes: k141_45_150
   Rhea 24408, 24409; KEGG R01560; MetaNetX MNXR95432

91. Adenosine kinase, EC 2.7.1.20, 2.7.1.74
   Adenosine + ATP → ADP + AMP + H+  (cytosol)
   Genes: k141_20_232 or k141_54_103
   Rhea 20824, 20825; KEGG R00185; MetaNetX MNXR95456

92. Nucleoside-triphosphatase (GTP), EC 3.6.1.15, 3.6.1.5, 3.6.5.1, 3.6.5.2, 3.6.5.3, 3.6.5.4, 3.6.5.5, 3.6.5.6
   GTP + H2O → GDP + H+ + Phosphate  (cytosol)
   Genes: k141_35_184 or k141_45_160 or k141_45_188 or k141_45_75 or k141_66_36 or (k141_65_55 and k141_66_21 and k141_66_36 and k141_8_13)
   Rhea 19669, 19670; KEGG R00335; MetaNetX MNXR102043

93. Nucleoside triphosphate pyrophosphorylase (gtp), EC 3.6.1.-, 3.6.1.8, 3.6.1.9
   GTP + H2O → GMP + H+ + Diphosphate  (cytosol)
   Genes: k141_20_161 or k141_54_113
   Rhea 29391, 29392; KEGG R00426; MetaNetX MNXR102052

94. Nucleoside triphosphate pyrophosphorylase (atp), EC 3.6.1.8, 3.6.1.9
   ATP + H2O → AMP + H+ + Diphosphate  (cytosol)
   Genes: k141_20_161
   Rhea 14245, 14246; KEGG R00087; MetaNetX MNXR102054

95. Nucleoside triphosphate tripolyhydrolase
   GTP + H2O → Guanosine + Inorganic triphosphate  (cytosol)
   Genes: k141_30_3
   Rhea 30559, 30560; MetaNetX MNXR102058

96. Pyruvate kinase(2), EC 2.7.1.40
   H+ + Phosphoenolpyruvate + UDP → Pyruvate + UTP  (cytosol)
   Genes: k141_54_281
   KEGG R00659; MetaNetX MNXR103372

97. Pyruvate kinase(3), EC 2.7.1.40
   GDP + H+ + Phosphoenolpyruvate → GTP + Pyruvate  (cytosol)
   Genes: k141_54_281
   Rhea 30295, 30296; KEGG R00430; MetaNetX MNXR100460

98. Ribonucleoside-diphosphate reductase (ADP), EC 1.17.4.1
   ADP + Reduced thioredoxin → DADP + H2O + Oxidized thioredoxin  (cytosol)
   Genes: k141_14_16 or k141_1_60 or k141_39_35 or k141_43_223 or k141_45_145 or (k141_39_35 and k141_43_223) or (k141_39_35 and k141_45_145)
   KEGG R02017; MetaNetX MNXR104060

99. Deoxyadenylate kinase, EC 2.7.4.11, 2.7.4.13, 2.7.4.3
   ATP + DAMP ⇌ ADP + DADP  (cytosol)
   Genes: k141_20_232
   Rhea 23100, 23101; KEGG R01547; MetaNetX MNXR96117

100. Nucleoside-diphosphate kinase (ATP:dADP), EC 2.7.4.6
   ATP + DADP ⇌ ADP + DATP  (cytosol)
   Genes: k141_20_232 or k141_65_9
   Rhea 27674, 27675; KEGG R01137; MetaNetX MNXR101940

101. DATP amine hydrolysis (spontaneous)
   DATP + H2O + H+ → DITP(4-) + Ammonium  (cytosol)
   Genes: none (spontaneous)
   MetaNetX MNXR97174

102. Nucleoside-triphosphatase (dITP)
   DITP(4-) + H2O → DIDP; 2'-deoxyinosine-5'-diphosphate(3-) + H+ + Phosphate  (cytosol)
   Genes: k141_8_13
   Rhea 30859, 30860; MetaNetX MNXR102040

103. Nucleoside triphosphate pyrophosphorylase (ditp), EC 3.6.1.-, 3.6.1.66
   DITP(4-) + H2O → DIMP C10H12N4O7P + H+ + Diphosphate  (cytosol)
   Genes: k141_20_161 or k141_8_13
   Rhea 28342, 28343; KEGG R03531; MetaNetX MNXR102050

104. 5'-nucleotidase (dIMP)
   DIMP C10H12N4O7P + H2O → Deoxyinosine + Phosphate  (cytosol)
   Rhea 29383, 29384; MetaNetX MNXR102031

105. Nucleoside triphosphate pyrophosphorylase (datp), EC 3.6.1.19, 3.6.1.9
   DATP + H2O → DAMP + H+ + Diphosphate  (cytosol)
   Genes: k141_20_161
   Rhea 28334, 28335; MetaNetX MNXR97173

106. 5'-nucleotidase (dAMP), EC 3.1.3.5, 3.1.3.89
   DAMP + H2O → Deoxyadenosine + Phosphate  (cytosol)
   Genes: k141_22_274 or k141_36_65 or k141_45_100
   Rhea 29371, 29372; KEGG R02088; MetaNetX MNXR102036

107. Deoxyadenosine deaminase, EC 3.5.4.4
   Deoxyadenosine + H2O + H+ → Deoxyinosine + Ammonium  (cytosol)
   Genes: k141_45_150
   Rhea 28190, 28191; KEGG R02556; MetaNetX MNXR97076

108. Ribonucleoside-diphosphate reductase (GDP), EC 1.17.4.1
   GDP + Reduced thioredoxin → DGDP + H2O + Oxidized thioredoxin  (cytosol)
   Genes: k141_14_16 or k141_1_60 or k141_39_35 or k141_43_223 or k141_45_145 or (k141_39_35 and k141_43_223) or (k141_39_35 and k141_45_145)
   KEGG R02019; MetaNetX MNXR104062

109. Deoxyguanylate kinase (dGMP:ATP), EC 2.7.4.12, 2.7.4.13, 2.7.4.8
   ATP + DGMP ⇌ ADP + DGDP  (cytosol)
   Genes: k141_14_109
   Rhea 12697, 12698; KEGG R02090; MetaNetX MNXR97320

110. Nucleoside-diphosphate kinase (ATP:dGDP), EC 2.7.4.6
   ATP + DGDP ⇌ ADP + DGTP  (cytosol)
   Genes: k141_20_232 or k141_65_9
   Rhea 27690, 27691; KEGG R01857; MetaNetX MNXR96118

111. Nucleoside triphosphate pyrophosphorylase (dgtp), EC 3.6.1.-, 3.6.1.19, 3.6.1.9
   DGTP + H2O → DGMP + H+ + Diphosphate  (cytosol)
   Genes: k141_20_161 or k141_54_113
   Rhea 28362, 28363; KEGG R01855; MetaNetX MNXR102049

112. 5'-nucleotidase (dGMP), EC 3.1.3.5, 3.1.3.89
   DGMP + H2O → Deoxyguanosine + Phosphate  (cytosol)
   Genes: k141_22_274 or k141_45_100
   Rhea 29379, 29380; KEGG R01968; MetaNetX MNXR102038

113. Nucleoside triphosphate tripolyhydrolase, EC 3.1.5.1
   DGTP + H2O → Deoxyguanosine + Inorganic triphosphate  (cytosol)
   Genes: k141_30_3
   Rhea 15193, 15194; KEGG R01856; MetaNetX MNXR102057

114. Ribonucleoside-diphosphate reductase (UDP), EC 1.17.4.1
   Reduced thioredoxin + UDP → DUDP + H2O + Oxidized thioredoxin  (cytosol)
   Genes: k141_14_16 or k141_1_60 or k141_39_35 or k141_43_223 or k141_45_145 or (k141_39_35 and k141_43_223) or (k141_39_35 and k141_45_145)
   KEGG R02018; MetaNetX MNXR104066

115. Ribonucleoside triphosphate reductase  ATP, EC 1.17.4.2
   ATP + Reduced thioredoxin → DATP + H2O + Oxidized thioredoxin  (cytosol)
   Genes: k141_14_123 or k141_14_124 or k141_45_145
   KEGG R02014; MetaNetX MNXR104070

116. Ribonucleoside-triphosphate reductase (ATP) (flavodoxin)
   ATP + Flavodoxin (reduced) - obsolete → DATP + Flavodoxin (oxidized) - obsolete + H2O  (cytosol)
   Genes: k141_14_124 or (k141_14_124 and k141_22_282)
   MetaNetX MNXR104071

117. Ribonucleoside triphosphate reductase  GTP, EC 1.17.4.2
   GTP + Reduced thioredoxin → DGTP + H2O + Oxidized thioredoxin  (cytosol)
   Genes: k141_14_123 or k141_14_124 or k141_45_145
   KEGG R02020; MetaNetX MNXR104073

118. Ribonucleoside-triphosphate reductase (GTP) (flavodoxin)
   Flavodoxin (reduced) - obsolete + GTP → DGTP + Flavodoxin (oxidized) - obsolete + H2O  (cytosol)
   Genes: k141_14_124 or (k141_14_124 and k141_22_282)
   MetaNetX MNXR104074

Subsystem: Nucleotide Salvage Pathway